Steroid biosynthesis in Lactiplantibacillus plantarum
Subsystem of Lactobacillus plantarum strain 2003wt genome assembly (Tjmoutinho/Lactobacillus), a genome-scale metabolic model of Lactiplantibacillus plantarum. It holds 4 reactions and 1 gene.
The model file names no subsystems; reactions are grouped by the subsystem or pathway that their identifiers have in BiGG, VMH, KEGG or MetaCyc, so a group may be only a fragment of its pathway.

1. rxn07312, EC 2.1.1.41
   S-Adenosyl-L-methionine + Cycloartenol <-> S-Adenosyl-homocysteine + H+ + 24-Methylenecycloartanol  (cytosol)
   Genes: 1590_._550_._peg_._2797

2. S-Adenosyl-L-methionine:zymosterol C-methyltransferase, EC 2.1.1.41
   S-Adenosyl-L-methionine + Zymosterol <-> S-Adenosyl-homocysteine + H+ + Fecosterol  (cytosol)
   Genes: 1590_._550_._peg_._2797

3. (S)-2,3-Epoxysqualene mutase (cyclizing, lanosterol-forming), EC 5.4.99.7
   Lanosterol -> Squalene 2,3-oxide  (cytosol)

4. squalene,NADPH:oxygen oxidoreductase (2,3-epoxidizing), EC 1.14.13.132, 1.14.99.7
   H2O + NADP + Squalene 2,3-oxide -> NADPH + O2 + H+ + Supraene  (cytosol)